GLYOXYLATE AND DICARBOXYLATE METABOLISM in an organism or community that the file does not name
Subsystem of reduced_model_S30 (LewisLabUCSD/iCHO3K), a genome-scale metabolic model of an organism or community that the file does not name. It holds 12 reactions and 30 genes.

1. glyoxylate oxidase
   h2o + NAD+ + glyoxylate -> 2 H+ + NADH + oxalate  (cytosol)
   Genes: Ldha or Ldhb or Uevld or LOC100751672

2. Glycolate dehydrogenase (NADP), EC 1.1.1.79
   H+ + NADPH + glyoxylate -> NADP+ + glycolate c2h3o3  (cytosol)
   Genes: Grhpr

3. Glycolate dehydrogenase (NADP), mitochondrial, EC 1.1.1.79
   glyoxylate + H+ + NADPH -> NADP+ + glycolate c2h3o3  (mitochondrion)

4. hydroxypyruvate decarboxylase, mitochondria, EC 4.1.1.40
   H+ + hydroxypyruvate -> co2 + glycolaldehyde  (mitochondrion)

5. Glycolaldehyde dehydrogenase, mitochondrial, EC 1.2.1.21
   h2o + NAD+ + glycolaldehyde -> 2 H+ + NADH + glycolate c2h3o3  (mitochondrion)
   Genes: Aldh7a1 or Aldh1b1 or Aldh2 or Aldh4a1 or Aldh5a1 or Aldh6a1

6. hydroxypyruvate reductase (NADH)
   H+ + NADH + hydroxypyruvate -> NAD+ + (s)-glycerate  (cytosol)
   Genes: Grhpr or Ldhb or Ldha or LOC100770821

7. hydroxypyruvate reductase (NADH), EC 1.1.1.26, 1.1.1.29, 1.1.1.81
   H+ + NADH + hydroxypyruvate -> NAD+ + d-glycerate  (cytosol)
   Genes: Grhpr or Ldhb or Ldha or LOC100770821

8. glycerate kinase, EC 2.7.1.165, 2.7.1.31
   atp c10h12n5o13p3 + d-glycerate -> H+ + adp c10h12n5o10p2 + d-glycerate 2-phosphate  (cytosol)
   Genes: Glyctk

9. Hydroxypyruvate reductase (NADPH), EC 1.1.1, 1.1.1.79, 1.1.1.81
   H+ + NADPH + hydroxypyruvate -> NADP+ + d-glycerate  (cytosol)
   Genes: Grhpr

10. ketohexokinase (D-xylulose)
   atp c10h12n5o13p3 + d-xylulose -> H+ + adp c10h12n5o10p2 + d-xylulose 1-phosphate  (cytosol)
   Genes: Khk

11. D-Fructose 1-phosphate D-glyceraldehyde-3-phosphate-lyase, EC 4.1.2.19
   d-xylulose 1-phosphate <-> dihydroxyacetone phosphate + glycolaldehyde  (cytosol)
   Genes: Aldoa or Aldoc or Aldob or LOC100753853

12. Glycolaldehyde dehydrogenase, EC 1.2.1.21
   h2o + NAD+ + glycolaldehyde -> 2 H+ + NADH + glycolate c2h3o3  (cytosol)
   Genes: Aldh1a3 or LOC100755596 or LOC100761706 or LOC100768654 or LOC100757658 or LOC100757371 or LOC100768367 or Aldh7a1 or Aldh9a1 or Aldh3b2 or Aldh1a2 or LOC100756470 or Aldh8a1